A KEGG organism pathway
Organism: Janibacter terrae (Prokaryotes > Bacteria > Actinomycetota > Janibacter)
The steps and any description are KEGG's general ones. This genome's genes are matched to them by orthology.
Only part of this genome's gene assignments is listed here. (part 1 of 4)

[Reaction sequence 1 (genes listed for only part of it)]
(1) Palmitoyl-CoA <=> trans-Hexadec-2-enoyl-CoA. Reaction R01279.
(2) trans-Hexadec-2-enoyl-CoA <=> (S)-3-Hydroxyhexadecanoyl-CoA. (S)-3-Hydroxyhexadecanoyl-CoA <=> trans-Hexadec-2-enoyl-CoA + H2O (R04738, EC 4.2.1.17). Catalysed by enoyl-CoA hydratase: V3C34_17105.
(3) (S)-3-Hydroxyhexadecanoyl-CoA <=> 3-Oxopalmitoyl-CoA. Reaction R04737.
(4) 3-Oxopalmitoyl-CoA <=> Tetradecanoyl-CoA + Acetyl-CoA. Tetradecanoyl-CoA + Acetyl-CoA <=> CoA + 3-Oxopalmitoyl-CoA (R03991, EC 2.3.1.16). Catalysed by acetyl-CoA acyltransferase: V3C34_05555.
(5) Tetradecanoyl-CoA <=> trans-Tetradec-2-enoyl-CoA. Reaction R03990.
(6) trans-Tetradec-2-enoyl-CoA <=> (S)-3-Hydroxytetradecanoyl-CoA. (S)-3-Hydroxytetradecanoyl-CoA <=> trans-Tetradec-2-enoyl-CoA + H2O (R04740, EC 4.2.1.17). Catalysed by enoyl-CoA hydratase: V3C34_17105.
(7) (S)-3-Hydroxytetradecanoyl-CoA <=> 3-Oxotetradecanoyl-CoA. Reaction R04739.
(8) 3-Oxotetradecanoyl-CoA <=> Lauroyl-CoA + Acetyl-CoA. Lauroyl-CoA + Acetyl-CoA <=> CoA + 3-Oxotetradecanoyl-CoA (R03858, EC 2.3.1.16). Catalysed by acetyl-CoA acyltransferase: V3C34_05555.
(9) Lauroyl-CoA <=> 2-trans-Dodecenoyl-CoA. Reaction R03857.
(10) 2-trans-Dodecenoyl-CoA <=> (S)-3-Hydroxydodecanoyl-CoA. (S)-3-Hydroxydodecanoyl-CoA <=> 2-trans-Dodecenoyl-CoA + H2O (R04170, EC 4.2.1.17). Catalysed by enoyl-CoA hydratase: V3C34_17105.
(11) (S)-3-Hydroxydodecanoyl-CoA <=> 3-Oxododecanoyl-CoA. Reaction R04741.
(12) 3-Oxododecanoyl-CoA <=> Decanoyl-CoA + Acetyl-CoA. Decanoyl-CoA + Acetyl-CoA <=> CoA + 3-Oxododecanoyl-CoA (R04742, EC 2.3.1.16). Catalysed by acetyl-CoA acyltransferase: V3C34_05555.
(13) Decanoyl-CoA <=> trans-Dec-2-enoyl-CoA. Reaction R04754.
(14) trans-Dec-2-enoyl-CoA <=> (S)-Hydroxydecanoyl-CoA. (S)-Hydroxydecanoyl-CoA <=> trans-Dec-2-enoyl-CoA + H2O (R04744, EC 4.2.1.17). Catalysed by enoyl-CoA hydratase: V3C34_17105.
(15) (S)-Hydroxydecanoyl-CoA <=> 3-Oxodecanoyl-CoA. Reaction R04743.
(16) 3-Oxodecanoyl-CoA <=> Octanoyl-CoA + Acetyl-CoA. Octanoyl-CoA + Acetyl-CoA <=> CoA + 3-Oxodecanoyl-CoA (R03778, EC 2.3.1.16). Catalysed by acetyl-CoA acyltransferase: V3C34_05555.
(17) Octanoyl-CoA <=> trans-Oct-2-enoyl-CoA. Reaction R03777.
(18) trans-Oct-2-enoyl-CoA <=> (S)-3-Hydroxyoctanoyl-CoA. (S)-3-Hydroxyoctanoyl-CoA <=> trans-Oct-2-enoyl-CoA + H2O (R04746, EC 4.2.1.17). Catalysed by enoyl-CoA hydratase: V3C34_17105.
(19) (S)-3-Hydroxyoctanoyl-CoA <=> 3-Oxooctanoyl-CoA. Reaction R04745.
(20) 3-Oxooctanoyl-CoA <=> Hexanoyl-CoA + Acetyl-CoA. Hexanoyl-CoA + Acetyl-CoA <=> CoA + 3-Oxooctanoyl-CoA (R04747, EC 2.3.1.16). Catalysed by acetyl-CoA acyltransferase: V3C34_05555.
(21) Hexanoyl-CoA <=> trans-Hex-2-enoyl-CoA. Reaction R04751.
(22) trans-Hex-2-enoyl-CoA <=> (S)-Hydroxyhexanoyl-CoA. (S)-Hydroxyhexanoyl-CoA <=> trans-Hex-2-enoyl-CoA + H2O (R04749, EC 4.2.1.17). Catalysed by enoyl-CoA hydratase: V3C34_17105.
(23) (S)-Hydroxyhexanoyl-CoA <=> 3-Oxohexanoyl-CoA. Reaction R04748.
(24) 3-Oxohexanoyl-CoA <=> Butanoyl-CoA + Acetyl-CoA. Acetyl-CoA + Butanoyl-CoA <=> CoA + 3-Oxohexanoyl-CoA (R01177, EC 2.3.1.16, 2.3.1.9). Catalysed by acetyl-CoA C-acetyltransferase: V3C34_02940, V3C34_07335; acetyl-CoA acyltransferase: V3C34_05555.
(25) Butanoyl-CoA <=> Crotonoyl-CoA. Reaction R01175.
(26) Crotonoyl-CoA <=> (S)-3-Hydroxybutanoyl-CoA. (S)-3-Hydroxybutanoyl-CoA <=> Crotonoyl-CoA + H2O (R03026, EC 4.2.1.17). Catalysed by enoyl-CoA hydratase: V3C34_17105.
(27) (S)-3-Hydroxybutanoyl-CoA <=> Acetoacetyl-CoA. Reaction R01975.
(28) Acetoacetyl-CoA <=> Acetyl-CoA. 2 Acetyl-CoA <=> CoA + Acetoacetyl-CoA (R00238, EC 2.3.1.16, 2.3.1.9). Catalysed by acetyl-CoA C-acetyltransferase: V3C34_02940, V3C34_07335; acetyl-CoA acyltransferase: V3C34_05555.

[Reaction sequence 2]
(1) beta-D-Glucose 6-phosphate <=> D-Glucono-1,5-lactone 6-phosphate. beta-D-Glucose 6-phosphate + NADP+ <=> D-Glucono-1,5-lactone 6-phosphate + NADPH + H+ (R02736, EC 1.1.1.363, 1.1.1.49). Catalysed by glucose-6-phosphate 1-dehydrogenase: zwf (V3C34_11370). Alternatively: beta-D-Glucose 6-phosphate + NAD+ <=> D-Glucono-1,5-lactone 6-phosphate + NADH + H+ (R10907, EC 1.1.1.363). Catalysed by glucose-6-phosphate 1-dehydrogenase: zwf.
(2) D-Glucono-1,5-lactone 6-phosphate <=> 6-Phospho-D-gluconate. D-Glucono-1,5-lactone 6-phosphate + H2O <=> 6-Phospho-D-gluconate (R02035, EC 3.1.1.31). Catalysed by 6-phosphogluconolactonase: pgl (V3C34_11380).
(3) 6-Phospho-D-gluconate <=> D-Ribulose 5-phosphate. 6-Phospho-D-gluconate + NADP+ <=> D-Ribulose 5-phosphate + CO2 + NADPH + H+ (R01528, EC 1.1.1.44). Catalysed by 6-phosphogluconate dehydrogenase: gnd (V3C34_02270). Alternatively: 6-Phospho-D-gluconate + NAD+ <=> D-Ribulose 5-phosphate + CO2 + NADH + H+ (R10221, EC 1.1.1.343). Catalysed by 6-phosphogluconate dehydrogenase: gnd.
(4) D-Ribulose 5-phosphate <=> D-Xylulose 5-phosphate (R01529, EC 5.1.3.1). Catalysed by ribulose-phosphate 3-epimerase: rpe (V3C34_11735).
(5) From the product of step 3: D-Ribulose 5-phosphate <=> D-Ribose 5-phosphate. D-Ribose 5-phosphate <=> D-Ribulose 5-phosphate (R01056, EC 5.3.1.6). Catalysed by ribose 5-phosphate isomerase B: V3C34_13700.
(6) D-Ribose 5-phosphate + D-Xylulose 5-phosphate <=> Sedoheptulose 7-phosphate + D-Glyceraldehyde 3-phosphate. Sedoheptulose 7-phosphate + D-Glyceraldehyde 3-phosphate <=> D-Ribose 5-phosphate + D-Xylulose 5-phosphate (R01641, EC 2.2.1.1). Catalysed by transketolase: tkt (V3C34_11355).
(7) Sedoheptulose 7-phosphate + D-Glyceraldehyde 3-phosphate <=> D-Erythrose 4-phosphate + D-Fructose 6-phosphate (R08575, EC 2.2.1.2). Catalysed by transaldolase: tal (V3C34_11360).
(8) D-Erythrose 4-phosphate + D-Xylulose 5-phosphate <=> D-Fructose 6-phosphate + D-Glyceraldehyde 3-phosphate. D-Fructose 6-phosphate + D-Glyceraldehyde 3-phosphate <=> D-Erythrose 4-phosphate + D-Xylulose 5-phosphate (R01067, EC 2.2.1.1). Catalysed by transketolase: tkt.
(9) D-Fructose 6-phosphate <=> alpha-D-Glucose 6-phosphate. alpha-D-Glucose 6-phosphate <=> D-Fructose 6-phosphate (R13199, EC 5.3.1.9). Catalysed by glucose-6-phosphate isomerase: V3C34_11365.
(10) alpha-D-Glucose 6-phosphate <=> beta-D-Glucose 6-phosphate (R02739, EC 5.3.1.9). Catalysed by glucose-6-phosphate isomerase: V3C34_11365.

[Reaction sequence 3 (genes listed for only part of it)]
(1) Pyruvate <=> (S)-2-Acetolactate. (S)-2-Acetolactate + CO2 <=> 2 Pyruvate (R00226, EC 2.2.1.6). Catalysed by acetolactate synthase I/III small subunit: ilvN (V3C34_07560).
(2) (S)-2-Acetolactate <=> 3-Hydroxy-3-methyl-2-oxobutanoic acid (R05071, EC 1.1.1.86). Catalysed by ketol-acid reductoisomerase: ilvC (V3C34_07565).
(3) 3-Hydroxy-3-methyl-2-oxobutanoic acid => (R)-2,3-Dihydroxy-3-methylbutanoate. (R)-2,3-Dihydroxy-3-methylbutanoate + NADP+ <=> 3-Hydroxy-3-methyl-2-oxobutanoic acid + NADPH + H+ (R04440, EC 1.1.1.86). Catalysed by ketol-acid reductoisomerase: ilvC.
  Alternative to steps 2-3: (S)-2-Acetolactate => (R)-2,3-Dihydroxy-3-methylbutanoate. (R)-2,3-Dihydroxy-3-methylbutanoate + NADP+ <=> (S)-2-Acetolactate + NADPH + H+ (R04439, EC 1.1.1.86). Catalysed by ketol-acid reductoisomerase: ilvC.
(4) (R)-2,3-Dihydroxy-3-methylbutanoate <=> 3-Methyl-2-oxobutanoic acid. (R)-2,3-Dihydroxy-3-methylbutanoate <=> 3-Methyl-2-oxobutanoic acid + H2O (R04441, EC 4.2.1.9). Catalysed by dihydroxy-acid dehydratase: ilvD (V3C34_07580).
(5) 3-Methyl-2-oxobutanoic acid <=> L-Valine. Reaction R01214.
(6) New starting compound: 2-Oxobutanoate <=> (S)-2-Aceto-2-hydroxybutanoate. Pyruvate + 2-Oxobutanoate <=> (S)-2-Aceto-2-hydroxybutanoate + CO2 (R08648, EC 2.2.1.6). Catalysed by acetolactate synthase I/III small subunit: ilvN.
(7) (S)-2-Aceto-2-hydroxybutanoate <=> (R)-3-Hydroxy-3-methyl-2-oxopentanoate (R05069, EC 1.1.1.86). Catalysed by ketol-acid reductoisomerase: ilvC.
(8) (R)-3-Hydroxy-3-methyl-2-oxopentanoate => (R)-2,3-Dihydroxy-3-methylpentanoate. (R)-2,3-Dihydroxy-3-methylpentanoate + NADP+ <=> (R)-3-Hydroxy-3-methyl-2-oxopentanoate + NADPH + H+ (R05068, EC 1.1.1.86). Catalysed by ketol-acid reductoisomerase: ilvC.
(9) (R)-2,3-Dihydroxy-3-methylpentanoate <=> (S)-3-Methyl-2-oxopentanoic acid. (R)-2,3-Dihydroxy-3-methylpentanoate <=> (S)-3-Methyl-2-oxopentanoic acid + H2O (R05070, EC 4.2.1.9). Catalysed by dihydroxy-acid dehydratase: ilvD.
(10) (S)-3-Methyl-2-oxopentanoic acid <=> L-Isoleucine. Reaction R02199.

[Reaction sequence 4 (genes listed for only part of it)]
(1) 5-Phospho-alpha-D-ribose 1-diphosphate + L-Glutamine <=> 5-Phosphoribosylamine. 5-Phosphoribosylamine + Diphosphate + L-Glutamate <=> L-Glutamine + 5-Phospho-alpha-D-ribose 1-diphosphate + H2O (R01072, EC 2.4.2.14). Catalysed by amidophosphoribosyltransferase: purF (V3C34_03750).
(2) 5-Phosphoribosylamine <=> 5'-Phosphoribosylglycinamide. ATP + 5-Phosphoribosylamine + Glycine <=> ADP + Orthophosphate + 5'-Phosphoribosylglycinamide (R04144, EC 6.3.4.13). Catalysed by phosphoribosylamine---glycine ligase: purD (V3C34_03665).
(3) 5'-Phosphoribosylglycinamide <=> 5'-Phosphoribosyl-N-formylglycinamide. 10-Formyltetrahydrofolate + 5'-Phosphoribosylglycinamide <=> Tetrahydrofolate + 5'-Phosphoribosyl-N-formylglycinamide (R04325, EC 2.1.2.2). Catalysed by phosphoribosylglycinamide formyltransferase 1: purN (V3C34_15465).
(4) 5'-Phosphoribosyl-N-formylglycinamide <=> 2-(Formamido)-N1-(5'-phosphoribosyl)acetamidine. ATP + 5'-Phosphoribosyl-N-formylglycinamide + L-Glutamine + H2O <=> ADP + Orthophosphate + 2-(Formamido)-N1-(5'-phosphoribosyl)acetamidine + L-Glutamate (R04463, EC 6.3.5.3). Catalysed by phosphoribosylformylglycinamidine synthase subunit PurS: purS (V3C34_03705); phosphoribosylformylglycinamidine synthase subunit PurQ / glutaminase: purQ (V3C34_03710); phosphoribosylformylglycinamidine synthase subunit PurL: purL (V3C34_03715).
(5) 2-(Formamido)-N1-(5'-phosphoribosyl)acetamidine <=> Aminoimidazole ribotide. ATP + 2-(Formamido)-N1-(5'-phosphoribosyl)acetamidine <=> ADP + Orthophosphate + Aminoimidazole ribotide (R04208, EC 6.3.3.1). Catalysed by phosphoribosylformylglycinamidine cyclo-ligase: purM (V3C34_03755).
(6) Aminoimidazole ribotide <=> 5-Carboxyamino-1-(5-phospho-D-ribosyl)imidazole. Reaction R07404.
(7) 5-Carboxyamino-1-(5-phospho-D-ribosyl)imidazole <=> 1-(5-Phospho-D-ribosyl)-5-amino-4-imidazolecarboxylate (R07405, EC 5.4.99.18). Catalysed by 5-(carboxyamino)imidazole ribonucleotide mutase: purE (V3C34_15045).
(8) 1-(5-Phospho-D-ribosyl)-5-amino-4-imidazolecarboxylate <=> 1-(5'-Phosphoribosyl)-5-amino-4-(N-succinocarboxamide)-imidazole. Reaction R04591.
(9) 1-(5'-Phosphoribosyl)-5-amino-4-(N-succinocarboxamide)-imidazole <=> 1-(5'-Phosphoribosyl)-5-amino-4-imidazolecarboxamide. 1-(5'-Phosphoribosyl)-5-amino-4-(N-succinocarboxamide)-imidazole <=> Fumarate + 1-(5'-Phosphoribosyl)-5-amino-4-imidazolecarboxamide (R04559, EC 4.3.2.2). Catalysed by adenylosuccinate lyase: purB (V3C34_00250).
(10) 1-(5'-Phosphoribosyl)-5-amino-4-imidazolecarboxamide <=> 1-(5'-Phosphoribosyl)-5-formamido-4-imidazolecarboxamide. 10-Formyltetrahydrofolate + 1-(5'-Phosphoribosyl)-5-amino-4-imidazolecarboxamide <=> Tetrahydrofolate + 1-(5'-Phosphoribosyl)-5-formamido-4-imidazolecarboxamide (R04560, EC 2.1.2.3). Catalysed by phosphoribosylaminoimidazolecarboxamide formyltransferase / IMP cyclohydrolase: purH (V3C34_15460).
(11) 1-(5'-Phosphoribosyl)-5-formamido-4-imidazolecarboxamide <=> IMP. IMP + H2O <=> 1-(5'-Phosphoribosyl)-5-formamido-4-imidazolecarboxamide (R01127, EC 3.5.4.10). Catalysed by phosphoribosylaminoimidazolecarboxamide formyltransferase / IMP cyclohydrolase: purH.

[Reaction sequence 5 (genes listed for only part of it)]
(1) L-Aspartate <=> 4-Phospho-L-aspartate. Reaction R00480.
(2) 4-Phospho-L-aspartate <=> L-Aspartate 4-semialdehyde. L-Aspartate 4-semialdehyde + Orthophosphate + NADP+ <=> 4-Phospho-L-aspartate + NADPH + H+ (R02291, EC 1.2.1.11). Catalysed by aspartate-semialdehyde dehydrogenase: V3C34_17120.
(3) L-Aspartate 4-semialdehyde <=> (2S,4S)-4-Hydroxy-2,3,4,5-tetrahydrodipicolinate. L-Aspartate 4-semialdehyde + Pyruvate <=> (2S,4S)-4-Hydroxy-2,3,4,5-tetrahydrodipicolinate + H2O (R10147, EC 4.3.3.7). Catalysed by 4-hydroxy-tetrahydrodipicolinate synthase: V3C34_16405.
(4) (2S,4S)-4-Hydroxy-2,3,4,5-tetrahydrodipicolinate <=> 2,3,4,5-Tetrahydrodipicolinate. 2,3,4,5-Tetrahydrodipicolinate + NAD+ + H2O <=> (2S,4S)-4-Hydroxy-2,3,4,5-tetrahydrodipicolinate + NADH + H+ (R04198, EC 1.17.1.8). Catalysed by 4-hydroxy-tetrahydrodipicolinate reductase: dapB (V3C34_13390). Alternatively: 2,3,4,5-Tetrahydrodipicolinate + NADP+ + H2O <=> (2S,4S)-4-Hydroxy-2,3,4,5-tetrahydrodipicolinate + NADPH + H+ (R04199, EC 1.17.1.8). Catalysed by 4-hydroxy-tetrahydrodipicolinate reductase: dapB.
(5) 2,3,4,5-Tetrahydrodipicolinate <=> N-Succinyl-2-L-amino-6-oxoheptanedioate. Succinyl-CoA + 2,3,4,5-Tetrahydrodipicolinate + H2O <=> CoA + N-Succinyl-2-L-amino-6-oxoheptanedioate (R04365, EC 2.3.1.117). Catalysed by 2,3,4,5-tetrahydropyridine-2,6-dicarboxylate N-succinyltransferase: dapD (V3C34_06375).
(6) N-Succinyl-2-L-amino-6-oxoheptanedioate <=> N-Succinyl-LL-2,6-diaminoheptanedioate. N-Succinyl-LL-2,6-diaminoheptanedioate + 2-Oxoglutarate <=> N-Succinyl-2-L-amino-6-oxoheptanedioate + L-Glutamate (R04475, EC 2.6.1.17). Catalysed by acetylornithine/N-succinyldiaminopimelate aminotransferase: V3C34_12075.
(7) N-Succinyl-LL-2,6-diaminoheptanedioate <=> LL-2,6-Diaminoheptanedioate. N-Succinyl-LL-2,6-diaminoheptanedioate + H2O <=> Succinate + LL-2,6-Diaminoheptanedioate (R02734, EC 3.5.1.18). Catalysed by succinyl-diaminopimelate desuccinylase: dapE (V3C34_06385).
(8) LL-2,6-Diaminoheptanedioate <=> meso-2,6-Diaminoheptanedioate (R02735, EC 5.1.1.7). Catalysed by diaminopimelate epimerase: dapF (V3C34_13165).
(9) meso-2,6-Diaminoheptanedioate <=> L-Lysine. meso-2,6-Diaminoheptanedioate <=> L-Lysine + CO2 (R00451, EC 4.1.1.20). Catalysed by diaminopimelate decarboxylase: lysA (V3C34_07150).

[Reaction sequence 6 (genes listed for only part of it)]
(1) 5-Phospho-alpha-D-ribose 1-diphosphate <=> 1-(5-Phospho-D-ribosyl)-ATP. 1-(5-Phospho-D-ribosyl)-ATP + Diphosphate <=> ATP + 5-Phospho-alpha-D-ribose 1-diphosphate (R01071, EC 2.4.2.17). Catalysed by ATP phosphoribosyltransferase: hisG (V3C34_11720).
(2) 1-(5-Phospho-D-ribosyl)-ATP <=> Phosphoribosyl-AMP. Reaction R04035.
(3) Phosphoribosyl-AMP <=> 5-(5-Phospho-D-ribosylaminoformimino)-1-(5-phosphoribosyl)-imidazole-4-carboxamide. Phosphoribosyl-AMP + H2O <=> 5-(5-Phospho-D-ribosylaminoformimino)-1-(5-phosphoribosyl)-imidazole-4-carboxamide (R04037, EC 3.5.4.19). Catalysed by phosphoribosyl-AMP cyclohydrolase: hisI (V3C34_11695).
(4) 5-(5-Phospho-D-ribosylaminoformimino)-1-(5-phosphoribosyl)-imidazole-4-carboxamide <=> N-(5'-Phospho-D-1'-ribulosylformimino)-5-amino-1-(5''-phospho-D-ribosyl)-4-imidazolecarboxamide (R04640, EC 5.3.1.16). Catalysed by phosphoribosyl isomerase A: priA (V3C34_12140).
(5) N-(5'-Phospho-D-1'-ribulosylformimino)-5-amino-1-(5''-phospho-D-ribosyl)-4-imidazolecarboxamide <=> D-erythro-1-(Imidazol-4-yl)glycerol 3-phosphate. N-(5'-Phospho-D-1'-ribulosylformimino)-5-amino-1-(5''-phospho-D-ribosyl)-4-imidazolecarboxamide + L-Glutamine <=> D-erythro-1-(Imidazol-4-yl)glycerol 3-phosphate + 1-(5'-Phosphoribosyl)-5-amino-4-imidazolecarboxamide + L-Glutamate (R04558, EC 4.3.2.10). Catalysed by imidazole glycerol-phosphate synthase subunit HisF: hisF (V3C34_11705); imidazole glycerol-phosphate synthase subunit HisH: hisH (V3C34_12145).
(6) D-erythro-1-(Imidazol-4-yl)glycerol 3-phosphate <=> 3-(Imidazol-4-yl)-2-oxopropyl phosphate. D-erythro-1-(Imidazol-4-yl)glycerol 3-phosphate <=> 3-(Imidazol-4-yl)-2-oxopropyl phosphate + H2O (R03457, EC 4.2.1.19). Catalysed by imidazoleglycerol-phosphate dehydratase: hisB (V3C34_12155).
(7) 3-(Imidazol-4-yl)-2-oxopropyl phosphate <=> L-Histidinol phosphate. Reaction R03243.
(8) L-Histidinol phosphate <=> L-Histidinol. L-Histidinol phosphate + H2O <=> L-Histidinol + Orthophosphate (R03013, EC 3.1.3.15). Catalysed by histidinol-phosphatase: hisN (V3C34_06865).
(9) L-Histidinol <=> L-Histidinal. L-Histidinol + NAD+ <=> L-Histidinal + NADH + H+ (R03012, EC 1.1.1.23). Catalysed by histidinol dehydrogenase: hisD (V3C34_12165).
(10) L-Histidinal <=> L-Histidine. L-Histidinal + H2O + NAD+ <=> L-Histidine + NADH + H+ (R01163, EC 1.1.1.23). Catalysed by histidinol dehydrogenase: hisD.

[Reaction sequence 7]
(1) UMP <=> UDP. ATP + UMP <=> ADP + UDP (R00158, EC 2.7.4.22). Catalysed by uridylate kinase: pyrH (V3C34_07955).
(2) UDP <=> UTP. ATP + UDP <=> ADP + UTP (R00156, EC 2.7.4.6). Catalysed by nucleoside-diphosphate kinase: ndk (V3C34_13465).
(3) UTP <=> CTP. ATP + UTP + Ammonia <=> ADP + Orthophosphate + CTP (R00571, EC 6.3.4.2). Catalysed by CTP synthase: V3C34_11960. Alternatively: ATP + UTP + L-Glutamine + H2O <=> ADP + Orthophosphate + CTP + L-Glutamate (R00573, EC 6.3.4.2). Catalysed by CTP synthase: V3C34_11960.
(4) CTP <=> CDP. ATP + CDP <=> ADP + CTP (R00570, EC 2.7.4.6). Catalysed by nucleoside-diphosphate kinase: ndk.

[Reaction sequence 8 (genes listed for only part of it)]
(1) 2-Oxoglutarate + Enzyme N6-(lipoyl)lysine => [Dihydrolipoyllysine-residue succinyltransferase] S-succinyldihydrolipoyllysine. Reaction R00621 then R03316 or R01700.
(2) [Dihydrolipoyllysine-residue succinyltransferase] S-succinyldihydrolipoyllysine => Succinyl-CoA + Enzyme N6-(dihydrolipoyl)lysine. Reaction R02570.
(3) Enzyme N6-(dihydrolipoyl)lysine <=> Enzyme N6-(lipoyl)lysine. Enzyme N6-(dihydrolipoyl)lysine + NAD+ <=> Enzyme N6-(lipoyl)lysine + NADH + H+ (R07618, EC 1.8.1.4). Catalysed by dihydrolipoyl dehydrogenase: lpdA (V3C34_09500), lpdA (V3C34_13430).
  Alternative to steps 1-2: 2-Oxoglutarate <=> Succinyl-CoA. 2 Reduced ferredoxin + Succinyl-CoA + CO2 + 2 H+ <=> 2 Oxidized ferredoxin + 2-Oxoglutarate + CoA (R01197, EC 1.2.7.11, 1.2.7.3). Catalysed by 2-oxoglutarate/2-oxoacid ferredoxin oxidoreductase subunit alpha: V3C34_05360; 2-oxoglutarate/2-oxoacid ferredoxin oxidoreductase subunit beta: V3C34_05355.
(4) Succinyl-CoA <=> Succinate. ATP + Succinate + CoA <=> ADP + Orthophosphate + Succinyl-CoA (R00405, EC 6.2.1.5). Catalysed by succinyl-CoA synthetase alpha subunit: sucD (V3C34_15505); succinyl-CoA synthetase beta subunit: sucC (V3C34_15510). Alternatively: Succinyl-CoA + Acetate <=> Acetyl-CoA + Succinate (R10343, EC 2.8.3.18). Catalysed by succinyl-CoA:acetate CoA-transferase: V3C34_09245.
(5) Succinate <=> Fumarate. Reaction R02164.
(6) Fumarate <=> (S)-Malate. (S)-Malate <=> Fumarate + H2O (R01082, EC 4.2.1.2). Catalysed by fumarate hydratase, class II: fumC (V3C34_01135).
(7) (S)-Malate <=> Oxaloacetate. Reaction R00342 or R00361.

[Reaction sequence 9 (genes listed for only part of it)]
(1) Oxaloacetate <=> Phosphoenolpyruvate. Reaction R00431 or R00726 or R00341.
(2) Phosphoenolpyruvate <=> 2-Phospho-D-glycerate. 2-Phospho-D-glycerate <=> Phosphoenolpyruvate + H2O (R00658, EC 4.2.1.11). Catalysed by enolase 1/2/3: eno (V3C34_15885).
(3) 2-Phospho-D-glycerate <=> 3-Phospho-D-glycerate (R01518, EC 5.4.2.11). Catalysed by 2,3-bisphosphoglycerate-dependent phosphoglycerate mutase: V3C34_04050.
(4) 3-Phospho-D-glycerate <=> 3-Phospho-D-glyceroyl phosphate. Reaction R01512.
(5) 3-Phospho-D-glyceroyl phosphate <=> D-Glyceraldehyde 3-phosphate. Reaction R01061 or R01063.
(6) D-Glyceraldehyde 3-phosphate <=> Glycerone phosphate (R01015, EC 5.3.1.1). Catalysed by triosephosphate isomerase (TIM): tpiA (V3C34_11395).
(7) Glycerone phosphate + D-Glyceraldehyde 3-phosphate <=> D-Fructose 1,6-bisphosphate. D-Fructose 1,6-bisphosphate <=> Glycerone phosphate + D-Glyceraldehyde 3-phosphate (R01068, EC 4.1.2.13). Catalysed by fructose-bisphosphate aldolase, class II: fbaA (V3C34_03625).
(8) D-Fructose 1,6-bisphosphate <=> D-Fructose 6-phosphate. D-Fructose 1,6-bisphosphate + H2O <=> D-Fructose 6-phosphate + Orthophosphate (R00762, EC 3.1.3.11). Catalysed by fructose-1,6-bisphosphatase II: glpX (V3C34_05970).

[Reaction sequence 10 (genes listed for only part of it)]
(1) L-Histidine <=> Urocanate. L-Histidine <=> Urocanate + Ammonia (R01168, EC 4.3.1.3). Catalysed by histidine ammonia-lyase: hutH (V3C34_06000).
(2) Urocanate <=> 4-Imidazolone-5-propanoate. 4-Imidazolone-5-propanoate <=> Urocanate + H2O (R02914, EC 4.2.1.49). Catalysed by urocanate hydratase: hutU (V3C34_06005).
(3) 4-Imidazolone-5-propanoate <=> N-Formimino-L-glutamate. 4-Imidazolone-5-propanoate + H2O <=> N-Formimino-L-glutamate (R02288, EC 3.5.2.7). Catalysed by imidazolonepropionase: hutI (V3C34_06015).
(4) N-Formimino-L-glutamate <=> N-Formyl-L-glutamate. Reaction R02286.
(5) N-Formyl-L-glutamate <=> L-Glutamate. Reaction R00525.
  Alternative to steps 4-5: N-Formimino-L-glutamate <=> L-Glutamate. N-Formimino-L-glutamate + H2O <=> L-Glutamate + Formamide (R02285, EC 3.5.3.8). Catalysed by formiminoglutamase: hutG (V3C34_06010).

[Reaction sequence 11]
(1) Glycine + Lipoylprotein <=> [Protein]-S8-aminomethyldihydrolipoyllysine + CO2 (R03425, EC 1.4.4.2). Catalysed by glycine cleavage system P protein (glycine dehydrogenase): gcvP (V3C34_10645).
(2) [Protein]-S8-aminomethyldihydrolipoyllysine + Tetrahydrofolate <=> Dihydrolipoylprotein + 5,10-Methylenetetrahydrofolate + Ammonia (R04125, EC 2.1.2.10). Catalysed by glycine cleavage system T protein (aminomethyltransferase): gcvT (V3C34_09510).
(3) Dihydrolipoylprotein <=> Lipoylprotein. Dihydrolipoylprotein + NAD+ <=> Lipoylprotein + NADH + H+ (R03815, EC 1.8.1.4). Catalysed by dihydrolipoyl dehydrogenase: lpdA.
(4) From the substrate of step 2: Glycine + Tetrahydrofolate <=> Ammonia + 5,10-Methylenetetrahydrofolate. Glycine + Tetrahydrofolate + NAD+ <=> 5,10-Methylenetetrahydrofolate + Ammonia + CO2 + NADH + H+ (R01221, EC 1.4.1.27). Catalysed by glycine cleavage system P protein (glycine dehydrogenase): gcvP; dihydrolipoyl dehydrogenase: lpdA; glycine cleavage system T protein (aminomethyltransferase): gcvT; glycine cleavage system H protein: gcvH (V3C34_10620).

[Reaction sequence 12]
(1) 3-Methyl-2-oxobutanoic acid + Acetyl-CoA <=> alpha-Isopropylmalate. alpha-Isopropylmalate + CoA <=> Acetyl-CoA + 3-Methyl-2-oxobutanoic acid + H2O (R01213, EC 2.3.3.13). Catalysed by 2-isopropylmalate synthase: cimA (V3C34_07600), leuA (V3C34_12875).
(2) alpha-Isopropylmalate => (2R,3S)-3-Isopropylmalate. alpha-Isopropylmalate <=> 2-Isopropylmaleate + H2O (R03968, EC 4.2.1.33). Catalysed by 3-isopropylmalate/(R)-2-methylmalate dehydratase large subunit: leuC (V3C34_07660); 3-isopropylmalate/(R)-2-methylmalate dehydratase small subunit: leuD (V3C34_07665). Then: (2R,3S)-3-Isopropylmalate <=> 2-Isopropylmaleate + H2O (R04001, EC 4.2.1.33). Catalysed by 3-isopropylmalate/(R)-2-methylmalate dehydratase large subunit: leuC; 3-isopropylmalate/(R)-2-methylmalate dehydratase small subunit: leuD.
(3) (2R,3S)-3-Isopropylmalate <=> 4-Methyl-2-oxopentanoate. (2R,3S)-3-Isopropylmalate + NAD+ <=> (2S)-2-Isopropyl-3-oxosuccinate + NADH + H+ (R04426, EC 1.1.1.85). Catalysed by 3-isopropylmalate dehydrogenase: V3C34_07585. Then: 4-Methyl-2-oxopentanoate + CO2 <=> (2S)-2-Isopropyl-3-oxosuccinate (R01652). Non-enzymatic.

[Reaction sequence 13]
(1) Octanoyl-[acp] <=> [Lipoyl-carrier protein E2]-N6-octanoyl-L-lysine. Octanoyl-[acp] + Lipoyl-carrier protein E2 <=> [Lipoyl-carrier protein E2]-N6-octanoyl-L-lysine + Acyl-carrier protein (R12427, EC 2.3.1.181). Catalysed by lipoyl(octanoyl) transferase: lipB (V3C34_09465).
(2) [Lipoyl-carrier protein E2]-N6-octanoyl-L-lysine <=> Enzyme N6-(dihydrolipoyl)lysine. [Lipoyl-carrier protein E2]-N6-octanoyl-L-lysine + [Fe-S] cluster scaffold protein carrying a [4Fe-4S]2+ cluster + 2 S-Adenosyl-L-methionine + 2 Reduced [2Fe-2S] ferredoxin + 8 H+ <=> Enzyme N6-(dihydrolipoyl)lysine + [Fe-S] cluster scaffold protein + 2 Hydrogen sulfide + 4 Fe2+ + 2 L-Methionine + 2 5'-Deoxyadenosine + 2 Oxidized [2Fe-2S] ferredoxin (R12423, EC 2.8.1.8). Catalysed by lipoyl synthase: lipA (V3C34_09455).
(3) From the substrate of step 1: Octanoyl-[acp] <=> [Glycine cleavage system H]-N6-octanoyl-L-lysine. Octanoyl-[acp] + Glycine cleavage system H <=> [Glycine cleavage system H]-N6-octanoyl-L-lysine + Acyl-carrier protein (R12428, EC 2.3.1.181). Catalysed by lipoyl(octanoyl) transferase: lipB.
(4) [Glycine cleavage system H]-N6-octanoyl-L-lysine <=> Dihydrolipoylprotein. [Glycine cleavage system H]-N6-octanoyl-L-lysine + [Fe-S] cluster scaffold protein carrying a [4Fe-4S]2+ cluster + 2 S-Adenosyl-L-methionine + 2 Reduced [2Fe-2S] ferredoxin + 8 H+ <=> Dihydrolipoylprotein + [Fe-S] cluster scaffold protein + 2 Hydrogen sulfide + 4 Fe2+ + 2 L-Methionine + 2 5'-Deoxyadenosine + 2 Oxidized [2Fe-2S] ferredoxin (R12424, EC 2.8.1.8). Catalysed by lipoyl synthase: lipA.

[Reaction sequence 14]
(1) 3-Phospho-D-glycerate <=> 3-Phosphonooxypyruvate. 3-Phospho-D-glycerate + NAD+ <=> 3-Phosphonooxypyruvate + NADH + H+ (R01513, EC 1.1.1.95). Catalysed by D-3-phosphoglycerate dehydrogenase / 2-oxoglutarate reductase: serA (V3C34_15695).
(2) 3-Phosphonooxypyruvate <=> O-Phospho-L-serine. O-Phospho-L-serine + 2-Oxoglutarate <=> 3-Phosphonooxypyruvate + L-Glutamate (R04173, EC 2.6.1.52). Catalysed by phosphoserine aminotransferase: serC (V3C34_04895).
(3) O-Phospho-L-serine <=> L-Serine. O-Phospho-L-serine + H2O <=> L-Serine + Orthophosphate (R00582, EC 3.1.3.3). Catalysed by phosphoserine phosphatase: serB (V3C34_11215).

[Reaction sequence 15 (genes listed for only part of it)]
(1) L-Glutamate <=> N-Acetyl-L-glutamate. Reaction R00259.
(2) N-Acetyl-L-glutamate <=> N-Acetyl-L-glutamate 5-phosphate. ATP + N-Acetyl-L-glutamate <=> ADP + N-Acetyl-L-glutamate 5-phosphate (R02649, EC 2.7.2.8). Catalysed by acetylglutamate kinase: argB (V3C34_12080).
(3) N-Acetyl-L-glutamate 5-phosphate <=> N-Acetyl-L-glutamate 5-semialdehyde. N-Acetyl-L-glutamate 5-semialdehyde + Orthophosphate + NADP+ <=> N-Acetyl-L-glutamate 5-phosphate + NADPH + H+ (R03443, EC 1.2.1.38). Catalysed by N-acetyl-gamma-glutamyl-phosphate reductase: argC (V3C34_12090).
(4) N-Acetyl-L-glutamate 5-semialdehyde <=> N-Acetylornithine. N-Acetylornithine + 2-Oxoglutarate <=> N-Acetyl-L-glutamate 5-semialdehyde + L-Glutamate (R02283, EC 2.6.1.11). Catalysed by acetylornithine/N-succinyldiaminopimelate aminotransferase: V3C34_12075.
(5) N-Acetylornithine <=> L-Ornithine. Reaction R00669 or R02282.

[Reaction sequence 16 (genes listed for only part of it)]
(1) L-Aspartate <=> 4-Phospho-L-aspartate. Reaction R00480.
(2) 4-Phospho-L-aspartate <=> L-Aspartate 4-semialdehyde. Reaction R02291 (V3C34_17120), as in step 2 of reaction sequence 5.
(3) L-Aspartate 4-semialdehyde <=> L-2,4-Diaminobutanoate. L-Glutamate + L-Aspartate 4-semialdehyde <=> 2-Oxoglutarate + L-2,4-Diaminobutanoate (R06977, EC 2.6.1.76). Catalysed by diaminobutyrate-2-oxoglutarate transaminase: ectB (V3C34_10590).
(4) L-2,4-Diaminobutanoate <=> N(gamma)-Acetyldiaminobutyrate. L-2,4-Diaminobutanoate + Acetyl-CoA <=> N(gamma)-Acetyldiaminobutyrate + CoA (R06978, EC 2.3.1.178). Catalysed by L-2,4-diaminobutyric acid acetyltransferase: ectA (V3C34_10595).
(5) N(gamma)-Acetyldiaminobutyrate <=> Ectoine. Reaction R06979.

[Reaction sequence 17 (genes listed for only part of it)]
(1) L-Valine <=> 3-Methyl-2-oxobutanoic acid. Reaction R01214.
(2) 3-Methyl-2-oxobutanoic acid <=> 2-Dehydropantoate. 5,10-Methylenetetrahydrofolate + 3-Methyl-2-oxobutanoic acid + H2O <=> Tetrahydrofolate + 2-Dehydropantoate (R01226, EC 2.1.2.11). Catalysed by 3-methyl-2-oxobutanoate hydroxymethyltransferase: panB (V3C34_12190).
(3) 2-Dehydropantoate <=> (R)-Pantoate. Reaction R02472.
(4) New starting compound: L-Aspartate <=> beta-Alanine. L-Aspartate <=> beta-Alanine + CO2 (R00489, EC 4.1.1.11). Catalysed by aspartate 1-decarboxylase: panD (V3C34_16465).
(5) (R)-Pantoate + beta-Alanine <=> Pantothenate. ATP + (R)-Pantoate + beta-Alanine <=> AMP + Diphosphate + Pantothenate (R02473, EC 6.3.2.1). Catalysed by pantoate--beta-alanine ligase: panC (V3C34_16470).

[Reaction sequence 18 (genes listed for only part of it)]
(1) Pantothenate <=> D-4'-Phosphopantothenate. ATP + Pantothenate <=> ADP + D-4'-Phosphopantothenate (R03018, EC 2.7.1.33). Catalysed by type I pantothenate kinase: coaA (V3C34_15775).
(2) D-4'-Phosphopantothenate <=> (R)-4'-Phosphopantothenoyl-L-cysteine. Reaction R04230 or R04231.
(3) (R)-4'-Phosphopantothenoyl-L-cysteine <=> Pantetheine 4'-phosphate. Reaction R03269.
(4) Pantetheine 4'-phosphate <=> Dephospho-CoA. ATP + Pantetheine 4'-phosphate <=> Diphosphate + Dephospho-CoA (R03035, EC 2.7.7.3). Catalysed by pantetheine-phosphate adenylyltransferase: coaD (V3C34_07735).
(5) Dephospho-CoA <=> CoA. ATP + Dephospho-CoA <=> ADP + CoA (R00130, EC 2.7.1.24). Catalysed by dephospho-CoA kinase: coaE (V3C34_11505).

Name of this pathway: Metabolic pathways - Janibacter terrae
KEGG pathway jtr01100
Class: Pathway map
